AGORA2 Escherichia coli XH001: Pyrimidine synthesis
Organism: Escherichia coli XH001
23 reactions and 17 genes.

1. Carbamoyl-Phosphate Synthase (Glutamine-Hydrolysing), EC 6.3.5.5
   2 ATP + L-glutamine + Water + Bicarbonate -> 2 ADP + Carbamoyl phosphate + L-glutamate + 2 proton + hydrogenphosphate  (cytosol)
   Genes: 1069495.4.1435_1.peg or 1069495.4.1436_4.peg

2. aspartate carbamoyltransferase, EC 2.1.3.2
   L-aspartate + Carbamoyl phosphate -> N-Carbamoyl-L-aspartate + proton + hydrogenphosphate  (cytosol)
   Genes: 1069495.4.1769_5.peg

3. Dihydroorotase, EC 3.5.2.3
   (S)-dihydroorotate + Water <-> N-Carbamoyl-L-aspartate + proton  (cytosol)
   Genes: 1069495.4.2589_6.peg

4. CTP Synthase (Glutamine), EC 6.3.4.2
   ATP + L-glutamine + Water + UTP -> ADP + CTP + L-glutamate + 2 proton + hydrogenphosphate  (cytosol)
   Genes: 1069495.4.983_19.peg

5. dihydoorotic acid dehydrogenase (quinone8), EC 1.3.5.2
   (S)-dihydroorotate + Ubiquinone-8 -> Orotate + Ubiquinol-8  (cytosol)
   Genes: 1069495.4.619_12.peg

6. Orotidine-5-phosphate pyrophosphate phosphoribosyltransferase, EC 2.4.2.10
   Orotate + 5-Phospho-alpha-D-ribose 1-diphosphate -> Orotidine 5-phosphate + Diphosphate  (cytosol)
   Genes: 1069495.4.1806_13.peg

7. Orotidine-5-Phosphate Decarboxylase, EC 4.1.1.23
   proton + Orotidine 5-phosphate -> Carbon dioxide + UMP  (cytosol)
   Genes: 1069495.4.1499_14.peg

8. dihydroorotic acid (menaquinone-8), EC 1.3.5.2
   (S)-dihydroorotate + Menaquinone 8 -> Menaquinol 8 + Orotate  (cytosol)
   Genes: 1069495.4.619_12.peg

9. Uridine Kinase (ATP:Uridine), EC 2.7.1.213, 2.7.1.48
   ATP + Uridine -> ADP + proton + UMP  (cytosol)
   Genes: IAM_RS07270

10. cytidine kinase (dCTP:Cytidine), EC 2.7.1.48
   Cytidine + dCTP -> CMP + dCDP + proton  (cytosol)
   Genes: IAM_RS07270

11. cytidine kinase (dUTP:Cytidine), EC 2.7.1.48
   Cytidine + dUTP -> CMP + dUDP + proton  (cytosol)
   Genes: IAM_RS07270

12. cytidine kinase (dATP:Cytidine), EC 2.7.1.48
   Cytidine + dATP -> CMP + dADP + proton  (cytosol)
   Genes: IAM_RS07270

13. cytidine kinase (dGTP:Cytidine), EC 2.7.1.48
   Cytidine + dGTP -> CMP + dGDP + proton  (cytosol)
   Genes: IAM_RS07270

14. cytidine kinase (dTTP:Cytidine), EC 2.7.1.48
   Cytidine + dTTP -> CMP + dTDP + proton  (cytosol)
   Genes: IAM_RS07270

15. uridine kinase (GTP:Uridine), EC 2.7.1.48
   GTP + Uridine -> GDP + proton + UMP  (cytosol)
   Genes: IAM_RS07270

16. uridine kinase (ITP:Uridine), EC 2.7.1.48
   ITP(3-) + Uridine -> proton + IDP(3-) + UMP  (cytosol)
   Genes: IAM_RS07270

17. uridine kinase (UTP:Uridine), EC 2.7.1.48
   Uridine + UTP -> proton + UDP + UMP  (cytosol)
   Genes: IAM_RS07270

18. uridine kinase (dCTP:Uridine), EC 2.7.1.48
   dCTP + Uridine -> dCDP + proton + UMP  (cytosol)
   Genes: IAM_RS07270

19. uridine kinase (dUTP:Uridine), EC 2.7.1.48
   dUTP + Uridine -> dUDP + proton + UMP  (cytosol)
   Genes: IAM_RS07270

20. uridine kinase (dATP:Uridine), EC 2.7.1.48
   dATP + Uridine -> dADP + proton + UMP  (cytosol)
   Genes: IAM_RS07270

21. uridine kinase (dGTP:Uridine), EC 2.7.1.48
   dGTP + Uridine -> dGDP + proton + UMP  (cytosol)
   Genes: IAM_RS07270

22. uridine kinase (dTTP:Uridine), EC 2.7.1.48
   dTTP + Uridine -> dTDP + proton + UMP  (cytosol)
   Genes: IAM_RS07270

23. yUMP synthetase, EC 4.2.1.70
   alpha-D-Ribose 5-phosphate + uracil <-> Water + Pseudouridine 5-phosphate  (cytosol)
   Genes: (IAM_RS09930 and IAM_RS19265) or (IAM_RS10465 and IAM_RS10710 and IAM_RS15970 and IAM_RS11725 and IAM_RS06070 and IAM_RS15455)